Synthesis and degradation of ketone bodies in Geobacillus sp. (strain Y412MC52)
Subsystem of Path2Models BMID000000141119, a genome-scale metabolic model of Geobacillus sp. (strain Y412MC52). It holds 3 reactions and 8 genes.
The model assigns no subsystems; reactions are grouped by the KEGG pathway of their KEGG reaction, so a group may be only a fragment of its pathway. Arrows are two-way because the pipeline did not curate directions.

- CoA + acetoacetyl-CoA(4-) ⇌ 2 acetyl-CoA(4-) in the intracellular. Acetyl-CoA:acetyl-CoA C-acetyltransferase (EC 2.3.1.16, 2.3.1.9), encoded by GYMC52_1412 or GYMC52_1626 or GYMC52_3485. KEGG R00238.
- acetoacetate + acetyl-CoA(4-) ⇌ (3S)-3-hydroxy-3-methylglutaryl-CoA(5-) in the intracellular. (S)-3-hydroxy-3-methylglutaryl-CoA acetoacetate-lyase (acetyl-CoA-forming) (EC 4.1.3.4), encoded by GYMC52_1569 or GYMC52_3622 or MetaCyc_GH52_1646_MONOMER. KEGG R01360.
- (R)-3-hydroxybutanoate + NAD(+) ⇌ H(+) + NADH(2-) + acetoacetate in the intracellular. (R)-3-Hydroxybutanoate:NAD+ oxidoreductase (EC 1.1.1.30), encoded by GYMC52_1946 or MetaCyc_GH52_2035_MONOMER. KEGG R01361.

Genes: GYMC52_1412, GYMC52_1626, GYMC52_3485, GYMC52_1569, GYMC52_3622, MetaCyc_GH52_1646_MONOMER, GYMC52_1946, MetaCyc_GH52_2035_MONOMER